A KEGG organism pathway
Organism: Oncorhynchus kisutch (coho salmon) (Eukaryotes > Animals > Fishes > other Teleostei)
The steps and any description are KEGG's general ones. This genome's genes are matched to them by orthology.

Reaction sequence 1:
Step 1: beta-D-Glucose 6-phosphate => D-Glucono-1,5-lactone 6-phosphate. beta-D-Glucose 6-phosphate + NADP+ <=> D-Glucono-1,5-lactone 6-phosphate + NADPH + H+ (R02736, EC 1.1.1.363, 1.1.1.49). Catalysed by glucose-6-phosphate 1-dehydrogenase: 109869328, g6pd (109907794), 109908327; hexose-6-phosphate dehydrogenase: 109890875, 109898702. Alternatively: beta-D-Glucose 6-phosphate + NAD+ <=> D-Glucono-1,5-lactone 6-phosphate + NADH + H+ (R10907, EC 1.1.1.363). Catalysed by glucose-6-phosphate 1-dehydrogenase: 109869328, g6pd, 109908327.
Step 2: D-Glucono-1,5-lactone 6-phosphate => 6-Phospho-D-gluconate. D-Glucono-1,5-lactone 6-phosphate + H2O <=> 6-Phospho-D-gluconate (R02035, EC 3.1.1.31). Catalysed by 6-phosphogluconolactonase: pgls (109893176); hexose-6-phosphate dehydrogenase: 109890875, 109898702.
Step 3: 6-Phospho-D-gluconate => D-Ribulose 5-phosphate. 6-Phospho-D-gluconate + NADP+ <=> D-Ribulose 5-phosphate + CO2 + NADPH + H+ (R01528, EC 1.1.1.44). Catalysed by 6-phosphogluconate dehydrogenase: pgd (109908034). Alternatively: 6-Phospho-D-gluconate + NAD+ <=> D-Ribulose 5-phosphate + CO2 + NADH + H+ (R10221, EC 1.1.1.343). Catalysed by 6-phosphogluconate dehydrogenase: pgd.
Step 4: D-Ribulose 5-phosphate <=> D-Xylulose 5-phosphate (R01529, EC 5.1.3.1). Catalysed by ribulose-phosphate 3-epimerase: rpe (109869563).
Step 5: From the product of step 3: D-Ribulose 5-phosphate <=> D-Ribose 5-phosphate. D-Ribose 5-phosphate <=> D-Ribulose 5-phosphate (R01056, EC 5.3.1.6). Catalysed by ribose 5-phosphate isomerase A: rpia (109894735).
Step 6: D-Ribose 5-phosphate + D-Xylulose 5-phosphate <=> Sedoheptulose 7-phosphate + D-Glyceraldehyde 3-phosphate. Sedoheptulose 7-phosphate + D-Glyceraldehyde 3-phosphate <=> D-Ribose 5-phosphate + D-Xylulose 5-phosphate (R01641, EC 2.2.1.1). Catalysed by transketolase: 109869868, 109884266, 109885565, 109890277, 109899405, 109908514.
Step 7: Sedoheptulose 7-phosphate + D-Glyceraldehyde 3-phosphate <=> D-Erythrose 4-phosphate + D-Fructose 6-phosphate (R08575, EC 2.2.1.2). Catalysed by transaldolase: taldo1 (109877589).
Step 8: D-Erythrose 4-phosphate + D-Xylulose 5-phosphate <=> D-Fructose 6-phosphate + D-Glyceraldehyde 3-phosphate. D-Fructose 6-phosphate + D-Glyceraldehyde 3-phosphate <=> D-Erythrose 4-phosphate + D-Xylulose 5-phosphate (R01067, EC 2.2.1.1). Catalysed by transketolase: 109869868, 109884266, 109885565, 109890277, 109899405, 109908514.
Step 9: D-Fructose 6-phosphate <=> alpha-D-Glucose 6-phosphate. alpha-D-Glucose 6-phosphate <=> D-Fructose 6-phosphate (R13199, EC 5.3.1.9). Catalysed by glucose-6-phosphate isomerase: gpia (109866817), 109881357, gpib (109884761).
Step 10: alpha-D-Glucose 6-phosphate <=> beta-D-Glucose 6-phosphate (R02739, EC 5.3.1.9). Catalysed by glucose-6-phosphate isomerase: gpia, 109881357, gpib.

Reaction sequence 2:
Step 1: alpha-D-Glucose => alpha-D-Glucose 6-phosphate. ATP + alpha-D-Glucose <=> ADP + alpha-D-Glucose 6-phosphate (R01786, EC 2.7.1.1, 2.7.1.2). Catalysed by hexokinase: 109865768, 109881999, 109888971, 109889444, 109892139, 109896080, hk1 (109899887), hkdc1 (109899888); glucokinase: 109882794, 109896132. Alternatively: alpha-D-Glucose + ADP <=> alpha-D-Glucose 6-phosphate + AMP (R09085, EC 2.7.1.147). Catalysed by ADP-dependent glucokinase: adpgk (109867298), 109894635, 109903898.
Step 2: alpha-D-Glucose 6-phosphate <=> D-Fructose 6-phosphate. Reaction R13199 (gpia, 109881357, gpib), as in step 9 of reaction sequence 1.
Step 3: D-Fructose 6-phosphate => D-Fructose 1,6-bisphosphate. ATP + D-Fructose 6-phosphate <=> ADP + D-Fructose 1,6-bisphosphate (R00756, EC 2.7.1.11). Catalysed by 6-phosphofructokinase 1: 109869022, pfkla (109870961), 109871622, 109874693, 109891127, pfkmb (109895819), pfkpa (109910001).
Step 4: D-Fructose 1,6-bisphosphate <=> Glycerone phosphate + D-Glyceraldehyde 3-phosphate (R01068, EC 4.1.2.13). Catalysed by fructose-bisphosphate aldolase, class I: 109864948, 109865621, aldocb (109874400), 109879605, 109893107, 109898221, 109905079, 109906084, 109909120.
Step 5: Glycerone phosphate <=> D-Glyceraldehyde 3-phosphate. D-Glyceraldehyde 3-phosphate <=> Glycerone phosphate (R01015, EC 5.3.1.1). Catalysed by triosephosphate isomerase (TIM): 109864339, 109902176, tpi1a (109903629), 109907548.
Step 6: D-Glyceraldehyde 3-phosphate <=> 3-Phospho-D-glyceroyl phosphate. D-Glyceraldehyde 3-phosphate + Orthophosphate + NAD+ <=> 3-Phospho-D-glyceroyl phosphate + NADH + H+ (R01061, EC 1.2.1.12). Catalysed by glyceraldehyde 3-phosphate dehydrogenase (phosphorylating): 109883116, 109903665, gapdh (109906111), 109907556, 109907557.
Step 7: 3-Phospho-D-glyceroyl phosphate <=> 3-Phospho-D-glycerate. ATP + 3-Phospho-D-glycerate <=> ADP + 3-Phospho-D-glyceroyl phosphate (R01512, EC 2.7.2.3). Catalysed by phosphoglycerate kinase: 109873486, 109892783.
Step 8: 3-Phospho-D-glycerate <=> 2-Phospho-D-glycerate. 2-Phospho-D-glycerate <=> 3-Phospho-D-glycerate (R01518, EC 5.4.2.11). Catalysed by 2,3-bisphosphoglycerate-dependent phosphoglycerate mutase: 109868561, 109874031, 109880189, 109880855, 109899844, 116359031.
Step 9: 2-Phospho-D-glycerate <=> Phosphoenolpyruvate. 2-Phospho-D-glycerate <=> Phosphoenolpyruvate + H2O (R00658, EC 4.2.1.11). Catalysed by enolase 1/2/3: eno3 (109881981), 109884890, 109885655, eno1b (109893686), 109900570, 109903630, 109907549, eno1a (109908388), 116353075; enolase 4: eno4 (109899094).
Step 10: Phosphoenolpyruvate => Pyruvate. ATP + Pyruvate <=> ADP + Phosphoenolpyruvate (R00200, EC 2.7.1.40). Catalysed by pyruvate kinase: 109881270, 109884269, 109885414, pkma (109887134), 109895426.

Reaction sequence 3:
Step 1: Acetyl-CoA + Oxaloacetate <=> Citrate. Citrate + CoA <=> Acetyl-CoA + H2O + Oxaloacetate (R00351, EC 2.3.3.1). Catalysed by citrate synthase: 109869003, 109891220, 109908208.
Step 2: Citrate => Isocitrate. Citrate <=> cis-Aconitate + H2O (R01325, EC 4.2.1.3). Catalysed by aconitate hydratase: 109870152, aco1 (109881004), 109897317, 109898583, 109899993. Then: Isocitrate <=> cis-Aconitate + H2O (R01900, EC 4.2.1.3). Catalysed by aconitate hydratase: 109870152, aco1, 109897317, 109898583, 109899993. Alternatively: Citrate <=> Isocitrate (R01324, EC 4.2.1.3). Catalysed by aconitate hydratase: 109870152, aco1, 109897317, 109898583, 109899993.
Step 3: Isocitrate => 2-Oxoglutarate. Isocitrate + NADP+ <=> Oxalosuccinate + NADPH + H+ (R01899, EC 1.1.1.42). Catalysed by isocitrate dehydrogenase: idh2 (109867279), 109867781, 109877235, 109881709, 109889376, 116362575. Then: Oxalosuccinate <=> 2-Oxoglutarate + CO2 (R00268, EC 1.1.1.42). Catalysed by isocitrate dehydrogenase: idh2, 109867781, 109877235, 109881709, 109889376, 116362575. Alternatively: Isocitrate + NADP+ <=> 2-Oxoglutarate + CO2 + NADPH + H+ (R00267, EC 1.1.1.42). Catalysed by isocitrate dehydrogenase: idh2, 109867781, 109877235, 109881709, 109889376, 116362575. Alternatively: Isocitrate + NAD+ <=> 2-Oxoglutarate + CO2 + NADH + H+ (R00709, EC 1.1.1.41). Catalysed by isocitrate dehydrogenase (NAD+): 109869155, 109882993, 109884749, 109887235, 109892195, 109908320.
Step 4: 2-Oxoglutarate + Enzyme N6-(lipoyl)lysine => [Dihydrolipoyllysine-residue succinyltransferase] S-succinyldihydrolipoyllysine. 2-Oxoglutarate + Thiamin diphosphate <=> 3-Carboxy-1-hydroxypropyl-ThPP + CO2 (R00621, EC 1.2.4.2). Catalysed by 2-oxoglutarate dehydrogenase E1 component: 109868250, 109873776, ogdha (109884275). Then: 3-Carboxy-1-hydroxypropyl-ThPP + Enzyme N6-(lipoyl)lysine <=> [Dihydrolipoyllysine-residue succinyltransferase] S-succinyldihydrolipoyllysine + Thiamin diphosphate (R03316, EC 1.2.4.2). Catalysed by 2-oxoglutarate dehydrogenase E1 component: 109868250, 109873776, ogdha. Alternatively: 2-Oxoglutarate + Enzyme N6-(lipoyl)lysine <=> [Dihydrolipoyllysine-residue succinyltransferase] S-succinyldihydrolipoyllysine + CO2 (R01700, EC 1.2.4.2). Catalysed by 2-oxoglutarate dehydrogenase E1 component: 109868250, 109873776, ogdha.
Step 5: [Dihydrolipoyllysine-residue succinyltransferase] S-succinyldihydrolipoyllysine => Succinyl-CoA + Enzyme N6-(dihydrolipoyl)lysine. Succinyl-CoA + Enzyme N6-(dihydrolipoyl)lysine <=> CoA + [Dihydrolipoyllysine-residue succinyltransferase] S-succinyldihydrolipoyllysine (R02570, EC 2.3.1.61). Catalysed by 2-oxoglutarate dehydrogenase E2 component (dihydrolipoamide succinyltransferase): 109881454, 109882951, dlst (109894507), 109904051.
Step 6: Enzyme N6-(dihydrolipoyl)lysine => Enzyme N6-(lipoyl)lysine. Enzyme N6-(dihydrolipoyl)lysine + NAD+ <=> Enzyme N6-(lipoyl)lysine + NADH + H+ (R07618, EC 1.8.1.4). Catalysed by dihydrolipoyl dehydrogenase: 109867126, 109897784.
Step 7: Succinyl-CoA <=> Succinate. GTP + Succinate + CoA <=> GDP + Orthophosphate + Succinyl-CoA (R00432, EC 6.2.1.4). Catalysed by succinyl-CoA synthetase alpha subunit: 109894194, suclg1 (109900414); succinyl-CoA synthetase beta subunit: sucla2 (109868712), sucla2 (109870881), 109891006, suclg2 (109897093). Alternatively: ITP + Succinate + CoA <=> IDP + Orthophosphate + Succinyl-CoA (R00727, EC 6.2.1.4). Catalysed by succinyl-CoA synthetase alpha subunit: 109894194, suclg1; succinyl-CoA synthetase beta subunit: sucla2, 109891006, suclg2.
Step 8: Succinate <=> Fumarate. Quinone + Succinate <=> Hydroquinone + Fumarate (R02164, EC 1.3.5.1). Catalysed by succinate dehydrogenase (ubiquinone) flavoprotein subunit: 109877317, 109877528, 109903427, 109907164; succinate dehydrogenase (ubiquinone) iron-sulfur subunit: 109868920, 109890222, 109896096; succinate dehydrogenase (ubiquinone) cytochrome b560 subunit: 109872272, 109874962; succinate dehydrogenase (ubiquinone) membrane anchor subunit: 109905604, sdhd (109909059).
Step 9: Fumarate <=> (S)-Malate. (S)-Malate <=> Fumarate + H2O (R01082, EC 4.2.1.2). Catalysed by fumarate hydratase, class II: 116359724, 116364471.
Step 10: (S)-Malate <=> Oxaloacetate. (S)-Malate + NAD+ <=> Oxaloacetate + NADH + H+ (R00342, EC 1.1.1.37). Catalysed by malate dehydrogenase: 109865683, 109885003, 109889110, 116372076; malate dehydrogenase: 109872651, 109892800.

Reaction sequence 4:
Step 1: Glycine + Lipoylprotein <=> [Protein]-S8-aminomethyldihydrolipoyllysine + CO2 (R03425, EC 1.4.4.2). Catalysed by glycine cleavage system P protein (glycine dehydrogenase): 109877406, 109895729.
Step 2: [Protein]-S8-aminomethyldihydrolipoyllysine + Tetrahydrofolate <=> Dihydrolipoylprotein + 5,10-Methylenetetrahydrofolate + Ammonia (R04125, EC 2.1.2.10). Catalysed by glycine cleavage system T protein (aminomethyltransferase): amt (109869295), 109908575.
Step 3: Dihydrolipoylprotein => Lipoylprotein. Dihydrolipoylprotein + NAD+ <=> Lipoylprotein + NADH + H+ (R03815, EC 1.8.1.4). Catalysed by dihydrolipoyl dehydrogenase: 109867126, 109897784.
Step 4: From the substrate of step 2: Glycine + Tetrahydrofolate => Ammonia + 5,10-Methylenetetrahydrofolate. Glycine + Tetrahydrofolate + NAD+ <=> 5,10-Methylenetetrahydrofolate + Ammonia + CO2 + NADH + H+ (R01221, EC 1.4.1.27). Catalysed by glycine cleavage system P protein (glycine dehydrogenase): 109877406, 109895729; dihydrolipoyl dehydrogenase: 109867126, 109897784; glycine cleavage system T protein (aminomethyltransferase): amt, 109908575; glycine cleavage system H protein: 109867396, 109887579, 109889407, gcshb (109895401).

Reaction sequence 5:
Step 1: 3-Phospho-D-glycerate => 3-Phosphonooxypyruvate. 3-Phospho-D-glycerate + NAD+ <=> 3-Phosphonooxypyruvate + NADH + H+ (R01513, EC 1.1.1.95). Catalysed by D-3-phosphoglycerate dehydrogenase / 2-oxoglutarate reductase: 109866524, phgdh (109870639).
Step 2: 3-Phosphonooxypyruvate => O-Phospho-L-serine. O-Phospho-L-serine + 2-Oxoglutarate <=> 3-Phosphonooxypyruvate + L-Glutamate (R04173, EC 2.6.1.52). Catalysed by phosphoserine aminotransferase: psat1 (109881997).
Step 3: O-Phospho-L-serine => L-Serine. O-Phospho-L-serine + H2O <=> L-Serine + Orthophosphate (R00582, EC 3.1.3.3). Catalysed by phosphoserine phosphatase: 109875541, 109905670.

Reaction sequence 6:
Step 1: Propanoyl-CoA => (S)-Methylmalonyl-CoA. ATP + Propanoyl-CoA + HCO3- <=> ADP + Orthophosphate + (S)-Methylmalonyl-CoA (R01859, EC 6.4.1.3). Catalysed by propionyl-CoA carboxylase alpha subunit: 109879479, 116364163; propionyl-CoA carboxylase beta subunit: 109883523, 116354011.
Step 2: (S)-Methylmalonyl-CoA => (R)-Methylmalonyl-CoA. (R)-Methylmalonyl-CoA <=> (S)-Methylmalonyl-CoA (R02765, EC 5.1.99.1). Catalysed by methylmalonyl-CoA/ethylmalonyl-CoA epimerase: mcee (109886769), 109895448.
Step 3: (R)-Methylmalonyl-CoA <=> Succinyl-CoA (R00833, EC 5.4.99.2). Catalysed by methylmalonyl-CoA mutase: mmut (109900985).

Reaction sequence 7 (genes listed for only part of it):
Step 1: CO2 + D-Ribulose 1,5-bisphosphate => 3-Phospho-D-glycerate. Reaction R00024. No gene is listed for this step.
Step 2: 3-Phospho-D-glycerate <=> 3-Phospho-D-glyceroyl phosphate. Reaction R01512 (109873486, 109892783), as in step 7 of reaction sequence 2.
Step 3: 3-Phospho-D-glyceroyl phosphate <=> D-Glyceraldehyde 3-phosphate. Reaction R01061 (109883116, 109903665, gapdh, 109907556, 109907557), as in step 6 of reaction sequence 2.
Step 4: D-Glyceraldehyde 3-phosphate <=> Glycerone phosphate. Reaction R01015 (109864339, 109902176, tpi1a, 109907548), as in step 5 of reaction sequence 2.
Step 5: D-Glyceraldehyde 3-phosphate + Glycerone phosphate <=> D-Fructose 1,6-bisphosphate. Reaction R01068 (109864948, 109865621, aldocb, 109879605, 109893107, 109898221, 109905079, 109906084, 109909120), as in step 4 of reaction sequence 2.
Step 6: D-Fructose 1,6-bisphosphate => D-Fructose 6-phosphate. D-Fructose 1,6-bisphosphate + H2O <=> D-Fructose 6-phosphate + Orthophosphate (R00762, EC 3.1.3.11). Catalysed by fructose-1,6-bisphosphatase I: 109868642, fbp1a (109876109), fbp2 (109885090), 109892397.
Step 7: D-Fructose 6-phosphate + D-Glyceraldehyde 3-phosphate <=> D-Erythrose 4-phosphate + D-Xylulose 5-phosphate. Reaction R01067 (109869868, 109884266, 109885565, 109890277, 109899405, 109908514), as in step 8 of reaction sequence 1.
Step 8: D-Erythrose 4-phosphate + Glycerone phosphate => Sedoheptulose 1,7-bisphosphate. Sedoheptulose 1,7-bisphosphate <=> Glycerone phosphate + D-Erythrose 4-phosphate (R01829, EC 4.1.2.13). Catalysed by fructose-bisphosphate aldolase, class I: 109864948, 109865621, aldocb, 109879605, 109893107, 109898221, 109905079, 109906084, 109909120.
Step 9: From the product of step 7: D-Erythrose 4-phosphate + D-Fructose 6-phosphate <=> Sedoheptulose 7-phosphate + D-Glyceraldehyde 3-phosphate. Reaction R08575 (taldo1), as in step 7 of reaction sequence 1.
Step 10: From the product of step 8: Sedoheptulose 1,7-bisphosphate => Sedoheptulose 7-phosphate. Reaction R01845. No gene is listed for this step.
Step 11: Sedoheptulose 7-phosphate + D-Glyceraldehyde 3-phosphate <=> D-Ribose 5-phosphate + D-Xylulose 5-phosphate. Reaction R01641 (109869868, 109884266, 109885565, 109890277, 109899405, 109908514), as in step 6 of reaction sequence 1.
Step 12: D-Ribose 5-phosphate <=> D-Ribulose 5-phosphate. Reaction R01056 (rpia), as in step 5 of reaction sequence 1.
Step 13: From the product of step 11: D-Xylulose 5-phosphate <=> D-Ribulose 5-phosphate. Reaction R01529 (rpe), as in step 4 of reaction sequence 1.
Step 14: D-Ribulose 5-phosphate => D-Ribulose 1,5-bisphosphate. Reaction R01523. No gene is listed for this step.

Reaction sequence 8 (genes listed for only part of it):
Step 1: D-Ribulose 1,5-bisphosphate => 2-Phosphoglycolate + 3-Phospho-D-glycerate. Reaction R03140. No gene is listed for this step.
Step 2: 2-Phosphoglycolate => Glycolate. Reaction R01334. No gene is listed for this step.
Step 3: Glycolate + Oxygen <=> Glyoxylate + Hydrogen peroxide (R00475, EC 1.1.3.15). Catalysed by (S)-2-hydroxy-acid oxidase: 109871358, 109903081, hao1 (109904137).
Step 4: Hydrogen peroxide => Oxygen. 2 Hydrogen peroxide <=> Oxygen + 2 H2O (R00009, EC 1.11.1.6). Catalysed by catalase: 109865651, cat (109867216), 109889977.
Step 5: From the product of step 3: Glyoxylate + L-Glutamate => 2-Oxoglutarate + Glycine. Glycine + 2-Oxoglutarate <=> Glyoxylate + L-Glutamate (R00372, EC 2.6.1.44). Catalysed by alanine-glyoxylate transaminase / (R)-3-amino-2-methylpropionate-pyruvate transaminase: agxt2 (109892312); alanine-glyoxylate transaminase / serine-glyoxylate transaminase / serine-pyruvate transaminase: agxtb (109875060), agxta (109881853).
* Alternative to step 5: Glyoxylate => Glycine. L-Alanine + Glyoxylate <=> Pyruvate + Glycine (R00369, EC 2.6.1.44). Catalysed by alanine-glyoxylate transaminase / (R)-3-amino-2-methylpropionate-pyruvate transaminase: agxt2; alanine-glyoxylate transaminase / serine-glyoxylate transaminase / serine-pyruvate transaminase: agxtb, agxta.
Step 6: Glycine => L-Serine. 5,10-Methylenetetrahydrofolate + Glycine + H2O <=> Tetrahydrofolate + L-Serine (R00945, EC 2.1.2.1). Catalysed by glycine hydroxymethyltransferase: shmt2 (109899743), 116359926, shmt1 (116371563).
Step 7: L-Serine + Glyoxylate <=> Hydroxypyruvate + Glycine (R00588, EC 2.6.1.45). Catalysed by alanine-glyoxylate transaminase / serine-glyoxylate transaminase / serine-pyruvate transaminase: agxtb, agxta.
Step 8: Hydroxypyruvate => D-Glycerate. Reaction R01388 or R01392. No gene is listed for this step.
Step 9: D-Glycerate => 3-Phospho-D-glycerate. Reaction R01514. No gene is listed for this step.
Step 10: From the product of step 7: Glycine => Ammonia. Reaction R01221 (109877406, 109895729, 109867126, 109897784, amt, 109908575, 109867396, 109887579, 109889407, gcshb), as in step 4 of reaction sequence 4.

Reaction sequence 9 (genes listed for only part of it):
Step 1: Propanoyl-CoA => Propenoyl-CoA. Electron-transferring flavoprotein + Propanoyl-CoA <=> Reduced electron-transferring flavoprotein + Propenoyl-CoA (R04432, EC 1.3.8.1). Catalysed by butyryl-CoA dehydrogenase: 109874413, acads (109881232). Alternatively: Propanoyl-CoA + Oxygen <=> Propenoyl-CoA + Hydrogen peroxide (R12356, EC 1.3.3.6). Catalysed by acyl-CoA oxidase: acox1 (109865721), 109875945, acox3 (109896850).
Step 2: Propenoyl-CoA => 3-Hydroxypropionyl-CoA. 3-Hydroxypropionyl-CoA <=> Propenoyl-CoA + H2O (R03045, EC 4.2.1.17). Catalysed by enoyl-CoA hydratase: echs1 (109889724).
Step 3: 3-Hydroxypropionyl-CoA => 3-Hydroxypropanoate. 3-Hydroxypropanoate + CoA <=> 3-Hydroxypropionyl-CoA + H2O (R03158, EC 3.1.2.4). Catalysed by 3-hydroxyisobutyryl-CoA hydrolase: 109865669, hibch (109871170).
Step 4: 3-Hydroxypropanoate => 3-Oxopropanoate. Reaction R01608. No gene is listed for this step.
Step 5: 3-Oxopropanoate => Acetyl-CoA. 3-Oxopropanoate + CoA + NAD+ <=> Acetyl-CoA + CO2 + NADH + H+ (R00705, EC 1.2.1.18, 1.2.1.27). Catalysed by malonate-semialdehyde dehydrogenase (acetylating) / methylmalonate-semialdehyde dehydrogenase: 109878072, aldh6a1 (109894490), 109900961. Alternatively: 3-Oxopropanoate + CoA + NADP+ <=> Acetyl-CoA + CO2 + NADPH + H+ (R00706, EC 1.2.1.18). Catalysed by malonate-semialdehyde dehydrogenase (acetylating) / methylmalonate-semialdehyde dehydrogenase: 109878072, aldh6a1, 109900961.

Reaction sequence 10 (genes listed for only part of it):
Step 1: Phosphoenolpyruvate => Oxaloacetate. Reaction R00345. No gene is listed for this step.
Step 2: Oxaloacetate <=> L-Aspartate. L-Aspartate + 2-Oxoglutarate <=> Oxaloacetate + L-Glutamate (R00355, EC 2.6.1.1). Catalysed by aspartate aminotransferase, cytoplasmic: 109876934, 109882343, got1l1 (109895116), got1 (109898898), 116352943; aspartate aminotransferase, mitochondrial: got2a (109867099), 109882441, 109888368, 109889340.
Step 3: L-Aspartate <=> Oxaloacetate. Reaction R00355 (109876934, 109882343, got1l1, got1, 116352943, got2a, 109882441, 109888368, 109889340), as in step 2 of reaction sequence 10.
Step 4: Oxaloacetate <=> (S)-Malate. Reaction R00342 (109865683, 109885003, 109889110, 116372076, 109872651, 109892800), as in step 10 of reaction sequence 3.
Step 5: (S)-Malate <=> Pyruvate. (S)-Malate + NAD+ <=> Pyruvate + CO2 + NADH + H+ (R00214, EC 1.1.1.38). Catalysed by malate dehydrogenase (oxaloacetate-decarboxylating): me2 (109875145).
Step 6: Pyruvate <=> L-Alanine. L-Alanine + 2-Oxoglutarate <=> Pyruvate + L-Glutamate (R00258, EC 2.6.1.2). Catalysed by alanine transaminase: 109871471, 109875353, 109886229, 109886890, 109895491, 109899279, 109902804, si:ch211-217a12.1 (109909845), 116358651, 116358652.
Step 7: L-Alanine <=> Pyruvate. Reaction R00258 (109871471, 109875353, 109886229, 109886890, 109895491, 109899279, 109902804, si:ch211-217a12.1, 116358651, 116358652), as in step 6 of reaction sequence 10.
Step 8: Pyruvate => Phosphoenolpyruvate. Reaction R00206. No gene is listed for this step.

Further reactions:
* Crotonoyl-CoA <=> (S)-3-Hydroxybutanoyl-CoA. (S)-3-Hydroxybutanoyl-CoA <=> Crotonoyl-CoA + H2O (R03026, EC 4.2.1.17). Catalysed by enoyl-CoA hydratase: echs1.
* Acetoacetyl-CoA <=> Acetyl-CoA. 2 Acetyl-CoA <=> CoA + Acetoacetyl-CoA (R00238, EC 2.3.1.9). Catalysed by acetyl-CoA C-acetyltransferase: acat2 (109866314), acat1 (109872993).
* (2S)-Ethylmalonyl-CoA <=> (2R)-Ethylmalonyl-CoA (R09979, EC 5.1.99.1). Catalysed by methylmalonyl-CoA/ethylmalonyl-CoA epimerase: mcee, 109895448.
* Pyruvate => Oxaloacetate. ATP + Pyruvate + HCO3- <=> ADP + Orthophosphate + Oxaloacetate (R00344, EC 6.4.1.1). Catalysed by pyruvate carboxylase: 109872945, 109874420, 109885465.
* D-Glycerate => 2-Phospho-D-glycerate. D-Glycerate + ATP <=> 2-Phospho-D-glycerate + ADP (R08572, EC 2.7.1.165). Catalysed by glycerate 2-kinase: glyctk (109898525).
* Acetate => Acetyl-CoA. ATP + Acetate + CoA <=> AMP + Diphosphate + Acetyl-CoA (R00235, EC 6.2.1.1). Catalysed by acetyl-CoA synthetase: 109869323, 109879626, 109880792, 109881560, acss1 (109889853), 109907850.
* Glycerone => Glycerone phosphate. ATP + Glycerone <=> ADP + Glycerone phosphate (R01011, EC 2.7.1.29). Catalysed by triose/dihydroxyacetone kinase / FAD-AMP lyase (cyclizing): tkfc (109885824).
* (S)-Malate <=> Pyruvate + CO2. (S)-Malate + NADP+ <=> Pyruvate + CO2 + NADPH + H+ (R00216, EC 1.1.1.40). Catalysed by malate dehydrogenase (oxaloacetate-decarboxylating)(NADP+): me1 (109864673), 109870542, me3 (109870640), 109902215.
* D-Ribose 5-phosphate <=> 5-Phospho-alpha-D-ribose 1-diphosphate. ATP + D-Ribose 5-phosphate <=> AMP + 5-Phospho-alpha-D-ribose 1-diphosphate (R01049, EC 2.7.6.1). Catalysed by ribose-phosphate pyrophosphokinase: 109875660, 109883714, 109890601, prps1a (109892664), 109904958, 109906724.
* 2-Oxoglutarate <=> L-Glutamate. L-Glutamate + NADP+ + H2O <=> 2-Oxoglutarate + Ammonia + NADPH + H+ (R00248, EC 1.4.1.3). Catalysed by glutamate dehydrogenase (NAD(P)+): 109865103, 109870549, 109889864, 109899669.
* Pyruvate => Acetyl-CoA. Pyruvate + CoA + NAD+ <=> Acetyl-CoA + CO2 + NADH + H+ (R00209, EC 1.2.1.104). Catalysed by pyruvate dehydrogenase E1 component subunit alpha: 109872568, pdha1a (109873622), 109898999, 109909898; pyruvate dehydrogenase E1 component subunit beta: 109881511, pdhb (109891677); dihydrolipoyl dehydrogenase: 109867126, 109897784; pyruvate dehydrogenase E2 component (dihydrolipoyllysine-residue acetyltransferase): dlat (109873348), 109877917.
* Butanoyl-CoA => Crotonoyl-CoA. Butanoyl-CoA + FAD <=> FADH2 + Crotonoyl-CoA (R01175, EC 1.3.3.6, 1.3.8.1). Catalysed by acyl-CoA oxidase: acox1, 109875945, acox3; butyryl-CoA dehydrogenase: 109874413, acads.
* 2-Oxoglutarate => Succinyl-CoA. 2-Oxoglutarate + CoA + NAD+ <=> Succinyl-CoA + CO2 + NADH + H+ (R08549, EC 1.2.1.105). Catalysed by 2-oxoglutarate dehydrogenase E1 component: 109868250, 109873776, ogdha; dihydrolipoyl dehydrogenase: 109867126, 109897784; 2-oxoglutarate dehydrogenase E2 component (dihydrolipoamide succinyltransferase): 109881454, 109882951, dlst, 109904051.
* alpha-D-Glucose 6-phosphate <=> beta-D-Fructose 6-phosphate (R02740, EC 5.3.1.9). Catalysed by glucose-6-phosphate isomerase: gpia, 109881357, gpib.
* L-Serine => Ammonia + Pyruvate. L-Serine <=> Pyruvate + Ammonia (R00220, EC 4.3.1.17, 4.3.1.19). Catalysed by threonine dehydratase: 109899626, 116374017; L-serine/L-threonine ammonia-lyase: 109879823, sdsl (109894360), 109895906.
* Ammonia => Carbamoyl phosphate. 2 ATP + Ammonia + CO2 + H2O <=> 2 ADP + Orthophosphate + Carbamoyl phosphate (R00149, EC 6.3.4.16). Catalysed by carbamoyl-phosphate synthase (ammonia): cps1 (109868274).
* D-Gluconic acid => 6-Phospho-D-gluconate. ATP + D-Gluconic acid <=> ADP + 6-Phospho-D-gluconate (R01737, EC 2.7.1.12). Catalysed by gluconokinase: idnk (109875736).
* Formaldehyde => Formate. S-Formylglutathione + H2O <=> Formate + Glutathione (R00527, EC 3.1.2.12). Catalysed by S-formylglutathione hydrolase: 109870885, esd (109904601).
* Formaldehyde => Formate. S-(Hydroxymethyl)glutathione + NAD+ <=> S-Formylglutathione + NADH + H+ (R06983, EC 1.1.1.284). Catalysed by S-(hydroxymethyl)glutathione dehydrogenase / alcohol dehydrogenase: 109864832, 109894409.
* D-Glucono-1,5-lactone => D-Gluconic acid. D-Glucono-1,5-lactone + H2O <=> D-Gluconic acid (R01519, EC 3.1.1.17). Catalysed by gluconolactonase: rgn (109885418), 116359768.

This pathway is Carbon metabolism - Oncorhynchus kisutch (coho salmon).
KEGG pathway oki01200
Class: Pathway map

Carbon metabolism is the most basic aspect of life. This map presents an overall view of central carbon metabolism, where the number of carbons is shown for each compound denoted by a circle, excluding a cofactor (CoA, CoM, THF, or THMPT) that is replaced by an asterisk. The map contains carbon utilization pathways of glycolysis (map00010), pentose phosphate pathway (map00030), and citrate cycle (map00020), and six known carbon fixation pathways (map00710 and map00720) as well as some pathways of methane metabolism (map00680). The six carbon fixation pathways are: (1) reductive pentose phosphate cycle (Calvin cycle) in plants and cyanobacteria that perform oxygenic photosynthesis, (2) reductive citrate cycle in photosynthetic green sulfur bacteria and some chemolithoautotrophs, (3) 3-hydroxypropionate bi-cycle in photosynthetic green nonsulfur bacteria, two variants of 4-hydroxybutyrate pathways in Crenarchaeota called (4) hydroxypropionate-hydroxybutyrate cycle and (5) dicarboxylate-hydroxybutyrate cycle, and (6) reductive acetyl-CoA pathway in methanogenic bacteria.

Modules complete in this genome:
* Serine biosynthesis, glycerate-3P => serine (M00020)
* Citrate cycle, first carbon oxidation, oxaloacetate => 2-oxoglutarate (M00010)
* Citrate cycle, second carbon oxidation, 2-oxoglutarate => oxaloacetate (M00011)
* Glycolysis, core module involving three-carbon compounds (M00002)
* Pentose phosphate pathway (Pentose phosphate cycle) (M00004)
* PRPP biosynthesis, ribose-5P => PRPP (M00005)
* Pentose phosphate pathway, oxidative phase, glucose-6P => ribulose-5P (M00006)
* Glycolysis (Embden-Meyerhof pathway), glucose => pyruvate (M00001)
* Pentose phosphate pathway, non-oxidative phase, fructose-6P => ribose-5P (M00007)
* Citrate cycle (TCA cycle, Krebs cycle) (M00009)
* Propanoyl-CoA metabolism, propanoyl-CoA => succinyl-CoA (M00741)
* Glycine cleavage system (M00621)
* Pyruvate oxidation, pyruvate => acetyl-CoA (M00307)
